# Metabolic pathways - Serratia grimesii (part 9 of 9)
KEGG pathway sgri01100
Organism: Serratia grimesii (Prokaryotes > Bacteria > Enterobacteria > Serratia)
Genes are placed on KEGG's reference pathway by orthology. The organism may not use every step.
Only part of this genome's gene assignments is listed here.

Further reactions
* O-Acetyl-L-homoserine <=> L-Homoserine. Acetyl-CoA + L-Homoserine <=> CoA + O-Acetyl-L-homoserine (R01776, EC 2.3.1.31). Catalysed by homoserine O-succinyltransferase/O-acetyltransferase: metA.
* Quinate <=> 3-Dehydroquinate. Quinate + PQQ <=> PQQH2 + 3-Dehydroquinate (R01873, EC 1.1.5.8). Catalysed by quinate dehydrogenase (quinone): quiA.
* O-Acetyl-L-homoserine <=> L-Homocysteine. O-Acetyl-L-homoserine + Thiosulfate + Thioredoxin + H+ <=> L-Homocysteine + Sulfite + Thioredoxin disulfide + Acetate (R02026). Catalysed by cystathionine gamma-synthase: metB.
* Mannitol <=> D-Mannitol 1-phosphate. D-Mannitol 1-phosphate + H2O <=> Mannitol + Orthophosphate (R02167, EC 3.1.3.22). Catalysed by mannitol-1-/sugar-/sorbitol-6-phosphatase: yfbT (SGBXF1_03378); mannitol-1-/sugar-/sorbitol-6-/2-deoxyglucose-6-phosphatase: yniC (SGBXF1_02144).
* D-Mannitol 1-phosphate <=> D-Fructose 6-phosphate. D-Mannitol 1-phosphate + NAD+ <=> D-Fructose 6-phosphate + NADH + H+ (R00758, EC 1.1.1.17). Catalysed by mannitol-1-phosphate 5-dehydrogenase: mtlD (SGBXF1_00076).
* Arachidonate <=> Phosphatidylcholine. Phosphatidylcholine + H2O <=> 1-Acyl-sn-glycero-3-phosphocholine + Arachidonate (R01317, EC 3.1.1.4). Catalysed by phospholipase A1/A2: pldA.
* Nicotinamide-beta-riboside <=> Nicotinamide. Nicotinamide-beta-riboside + Orthophosphate <=> Nicotinamide + alpha-D-Ribose 1-phosphate (R02294, EC 2.4.2.1). Catalysed by purine-nucleoside phosphorylase: xapA; purine-nucleoside phosphorylase: deoD.
* Nicotinamide-beta-riboside <=> Nicotinamide D-ribonucleotide. Nicotinamide D-ribonucleotide + H2O <=> Nicotinamide-beta-riboside + Orthophosphate (R02323, EC 3.1.3.5). Catalysed by 5'-nucleotidase: nagD; 5'/3'-nucleotidase: surE; 5'-nucleotidase / UDP-sugar diphosphatase: yfkN_1.
* Nicotinamide D-ribonucleotide <=> NAD+. NAD+ + H2O <=> AMP + Nicotinamide D-ribonucleotide (R00103, EC 3.6.1.22, 3.6.1.9). Catalysed by NAD+ diphosphatase: nudC; nucleoside triphosphate diphosphatase: mazG.
* Nicotinamide D-ribonucleotide <=> NAD+. ATP + Nicotinamide D-ribonucleotide <=> Diphosphate + NAD+ (R00137, EC 2.7.7.1, 2.7.7.18). Catalysed by nicotinate-nucleotide adenylyltransferase: nadD; HTH-type transcriptional regulator, transcriptional repressor of NAD biosynthesis genes: nadR.
* Nicotinamide D-ribonucleotide <=> Nicotinate D-ribonucleotide. Nicotinamide D-ribonucleotide + H2O <=> Nicotinate D-ribonucleotide + Ammonia (R02322, EC 3.5.1.42). Catalysed by nicotinamide-nucleotide amidase: pncC (SGBXF1_00775).
* Nicotinamide-beta-riboside <=> Nicotinamide D-ribonucleotide. ATP + Nicotinamide-beta-riboside <=> ADP + Nicotinamide D-ribonucleotide (R02324, EC 2.7.1.22). Catalysed by HTH-type transcriptional regulator, transcriptional repressor of NAD biosynthesis genes: nadR.
* Deoxycytidine <=> Deoxyuridine. Deoxycytidine + H2O <=> Deoxyuridine + Ammonia (R02485, EC 3.5.4.5). Catalysed by cytidine deaminase: cdd.
* Deoxyuridine <=> dUMP. ATP + Deoxyuridine <=> ADP + dUMP (R02099, EC 2.7.1.21). Catalysed by thymidine kinase: tdk.
* Deoxyuridine <=> dUMP. dUMP + H2O <=> Deoxyuridine + Orthophosphate (R02102, EC 3.1.3.5, 3.1.3.89). Catalysed by 5'-nucleotidase: nagD; 5'/3'-nucleotidase: surE; 5'-deoxynucleotidase: yfbR_1; 5'-nucleotidase / UDP-sugar diphosphatase: yfkN_1.
* Deoxyuridine <=> Uracil. Deoxyuridine + Orthophosphate <=> Uracil + 2-Deoxy-D-ribose 1-phosphate (R02484, EC 2.4.2.2, 2.4.2.3, 2.4.2.4, 2.4.2.1). Catalysed by pyrimidine-nucleoside phosphorylase: pdp; uridine phosphorylase: udp; thymidine phosphorylase: deoA; purine-nucleoside phosphorylase: xapA; purine-nucleoside phosphorylase: deoD.
* (R)-Lactaldehyde <=> Methylglyoxal. (R)-Lactaldehyde + NAD+ <=> Methylglyoxal + NADH + H+ (R02527, EC 1.1.1.79). Catalysed by glyoxylate/hydroxypyruvate reductase: ghrA.
* (R)-S-Lactoylglutathione <=> Methylglyoxal. (R)-S-Lactoylglutathione <=> Glutathione + Methylglyoxal (R02530, EC 4.4.1.5). Catalysed by lactoylglutathione lyase: SGBXF1_00925, gloA_1 (SGBXF1_02226), gloA_2 (SGBXF1_02686).
* Mannitol <=> D-Mannitol 1-phosphate. Protein N(pi)-phospho-L-histidine + Mannitol <=> Protein histidine + D-Mannitol 1-phosphate (R02704, EC 2.7.1.197). Catalysed by mannitol PTS system EIICBA or EIICB component: mtlA (SGBXF1_00075).
* beta-D-Fructose 6-phosphate <=> alpha-D-Glucose 6-phosphate. alpha-D-Glucose 6-phosphate <=> beta-D-Fructose 6-phosphate (R02740, EC 5.3.1.9). Catalysed by glucose-6-phosphate isomerase: pgi; glucose-6-phosphate isomerase, archaeal: pgiA_1, pgiA_2.
* 2-Deoxy-D-ribose 1-phosphate <=> 2-Deoxy-D-ribose 5-phosphate (R02749, EC 5.4.2.7). Catalysed by phosphopentomutase: deoB.
* 2-Deoxy-D-ribose 5-phosphate <=> D-Glyceraldehyde 3-phosphate. 2-Deoxy-D-ribose 5-phosphate <=> D-Glyceraldehyde 3-phosphate + Acetaldehyde (R01066, EC 4.1.2.4). Catalysed by deoxyribose-phosphate aldolase: deoC (SGBXF1_00599), deoC1 (SGBXF1_01607).
* 2-Deoxy-D-ribose 5-phosphate <=> Deoxyribose. 2-Deoxy-D-ribose 5-phosphate + ADP <=> Deoxyribose + ATP (R02750, EC 2.7.1.15). Catalysed by ribokinase: rbsK.
* 3-Oxoacyl-[acyl-carrier protein] <=> (3R)-3-Hydroxyacyl-[acyl-carrier protein]. (3R)-3-Hydroxyacyl-[acyl-carrier protein] + NADP+ <=> 3-Oxoacyl-[acyl-carrier protein] + NADPH + H+ (R02767, EC 1.1.1.100). Catalysed by 3-oxoacyl-[acyl-carrier protein] reductase: rhlG, fabG_1, ped, fabG_2, fabG_5, fabG_7, bdcA.
* (3R)-3-Hydroxyacyl-[acyl-carrier protein] <=> trans-2,3-Dehydroacyl-[acyl-carrier protein]. (3R)-3-Hydroxyacyl-[acyl-carrier protein] <=> trans-2,3-Dehydroacyl-[acyl-carrier protein] + H2O (R10208, EC 4.2.1.59). Catalysed by 3-hydroxyacyl-[acyl-carrier protein] dehydratase / trans-2-decenoyl-[acyl-carrier protein] isomerase: fabA; 3-hydroxyacyl-[acyl-carrier-protein] dehydratase: fabZ_1, fabZ_2.
* UDP-N-acetylmuramoyl-L-alanine <=> UDP-N-acetylmuramoyl-L-alanyl-D-glutamate. ATP + UDP-N-acetylmuramoyl-L-alanine + D-Glutamate <=> ADP + Orthophosphate + UDP-N-acetylmuramoyl-L-alanyl-D-glutamate (R02783, EC 6.3.2.9). Catalysed by UDP-N-acetylmuramoylalanine--D-glutamate ligase: murD (SGBXF1_00692).
* UDP-N-acetylmuramoyl-L-alanyl-gamma-D-glutamyl-L-lysine <=> UDPMurNAc(oyl-L-Ala-D-gamma-Glu-L-Lys-D-Ala-D-Ala). ATP + UDP-N-acetylmuramoyl-L-alanyl-gamma-D-glutamyl-L-lysine + D-Alanyl-D-alanine <=> ADP + Orthophosphate + UDPMurNAc(oyl-L-Ala-D-gamma-Glu-L-Lys-D-Ala-D-Ala) (R04573, EC 6.3.2.10). Catalysed by UDP-N-acetylmuramoyl-tripeptide--D-alanyl-D-alanine ligase: murF.
* UDPMurNAc(oyl-L-Ala-D-gamma-Glu-L-Lys-D-Ala-D-Ala) <=> MurAc(oyl-L-Ala-D-gamma-Glu-L-Lys-D-Ala-D-Ala)-diphospho-undecaprenol. UDPMurNAc(oyl-L-Ala-D-gamma-Glu-L-Lys-D-Ala-D-Ala) + di-trans,poly-cis-Undecaprenyl phosphate <=> UMP + MurAc(oyl-L-Ala-D-gamma-Glu-L-Lys-D-Ala-D-Ala)-diphospho-undecaprenol (R05629, EC 2.7.8.13). Catalysed by phospho-N-acetylmuramoyl-pentapeptide-transferase: mraY.
* MurAc(oyl-L-Ala-D-gamma-Glu-L-Lys-D-Ala-D-Ala)-diphospho-undecaprenol <=> Undecaprenyl-diphospho-N-acetylmuramoyl-(N-acetylglucosamine)-L-alanyl-gamma-D-glutamyl-L-lysyl-D-alanyl-D-alanine. MurAc(oyl-L-Ala-D-gamma-Glu-L-Lys-D-Ala-D-Ala)-diphospho-undecaprenol + UDP-N-acetyl-alpha-D-glucosamine <=> Undecaprenyl-diphospho-N-acetylmuramoyl-(N-acetylglucosamine)-L-alanyl-gamma-D-glutamyl-L-lysyl-D-alanyl-D-alanine + UDP (R05662, EC 2.4.1.227). Catalysed by UDP-N-acetylglucosamine--N-acetylmuramyl-(pentapeptide) pyrophosphoryl-undecaprenol N-acetylglucosamine transferase: murG.
* XTP <=> Xanthosine 5'-phosphate. XTP + H2O <=> Xanthosine 5'-phosphate + Diphosphate (R02720, EC 3.6.1.66). Catalysed by XTP/dITP diphosphohydrolase: rdgB.
* Pantetheine <=> Pantetheine 4'-phosphate. ATP + Pantetheine <=> ADP + Pantetheine 4'-phosphate (R02971, EC 2.7.1.33). Catalysed by type I pantothenate kinase: coaA.
* UDP-N-acetylmuramoyl-L-alanine <=> UDP-N-acetylmuramate. ATP + UDP-N-acetylmuramate + L-Alanine <=> ADP + Orthophosphate + UDP-N-acetylmuramoyl-L-alanine (R03193, EC 6.3.2.8). Catalysed by UDP-N-acetylmuramate--alanine ligase: murC (SGBXF1_00695).
* O-Acetyl-L-homoserine <=> L-Cystathionine. O-Acetyl-L-homoserine + L-Cysteine <=> L-Cystathionine + Acetate (R03217, EC 2.5.1.48). Catalysed by cystathionine gamma-synthase: metB.
* 3-Hydroxyphenylacetate <=> 3,4-Dihydroxyphenylacetate. 3-Hydroxyphenylacetate + Oxygen + NADH + H+ <=> 3,4-Dihydroxyphenylacetate + NAD+ + H2O (R03299, EC 1.14.14.9). Catalysed by 4-hydroxyphenylacetate 3-monooxygenase: hpaB; flavin reductase (NADH): hpaC.
* 2-Carboxy-2,5-dihydro-5-oxofuran-2-acetate <=> 3-Carboxy-cis,cis-muconate (R03307, EC 5.5.1.2). Catalysed by 3-carboxy-cis,cis-muconate cycloisomerase: pcaB (SGBXF1_02523).
* 3-Carboxy-cis,cis-muconate <=> 3,4-Dihydroxybenzoate. 3,4-Dihydroxybenzoate + Oxygen <=> 3-Carboxy-cis,cis-muconate (R01631, EC 1.13.11.3). Catalysed by protocatechuate 3,4-dioxygenase, alpha subunit: pcaG (SGBXF1_02520); protocatechuate 3,4-dioxygenase, beta subunit: pcaH (SGBXF1_02519).
* Pseudouridine <=> Pseudouridine 5'-phosphate. ATP + Pseudouridine <=> ADP + Pseudouridine 5'-phosphate (R03315, EC 2.7.1.83). Catalysed by pseudouridine kinase: psuK (SGBXF1_02002).
* (R)-3-(4-Hydroxyphenyl)lactate <=> 3-(4-Hydroxyphenyl)pyruvate. (R)-3-(4-Hydroxyphenyl)lactate + NAD+ <=> 3-(4-Hydroxyphenyl)pyruvate + NADH + H+ (R03337, EC 1.1.1.237). Catalysed by hydroxycarboxylate dehydrogenase B: ybiC.
* (R)-3-(4-Hydroxyphenyl)lactate <=> 3-(4-Hydroxyphenyl)pyruvate. (R)-3-(4-Hydroxyphenyl)lactate + NADP+ <=> 3-(4-Hydroxyphenyl)pyruvate + NADPH + H+ (R03339, EC 1.1.1.237). Catalysed by hydroxycarboxylate dehydrogenase B: ybiC.
* 2-Carboxy-2,5-dihydro-5-oxofuran-2-acetate <=> 2-Oxo-2,3-dihydrofuran-5-acetate. 2-Carboxy-2,5-dihydro-5-oxofuran-2-acetate <=> 2-Oxo-2,3-dihydrofuran-5-acetate + CO2 (R03470, EC 4.1.1.44). Catalysed by 4-carboxymuconolactone decarboxylase: SGBXF1_01421, SGBXF1_02522.
* 2',3'-Cyclic AMP <=> 3'-AMP. 2',3'-Cyclic AMP + H2O <=> 3'-AMP (R03537, EC 3.1.4.16). Catalysed by 2',3'-cyclic-nucleotide 2'-phosphodiesterase / 3'-nucleotidase: cpdB_1 (SGBXF1_00395), cpdB_2 (SGBXF1_04143), yfkN_2 (SGBXF1_04635).
* 3'-AMP <=> Adenosine. 3'-AMP + H2O <=> Adenosine + Orthophosphate (R01562, EC 3.1.3.6). Catalysed by 2',3'-cyclic-nucleotide 2'-phosphodiesterase / 3'-nucleotidase: cpdB_1, cpdB_2, yfkN_2; 5'/3'-nucleotidase: surE.
* 2',3'-Cyclic UMP <=> 3'-UMP. 2',3'-Cyclic UMP + H2O <=> 3'-UMP (R03538, EC 3.1.4.16). Catalysed by 2',3'-cyclic-nucleotide 2'-phosphodiesterase / 3'-nucleotidase: cpdB_1, cpdB_2, yfkN_2.
* 3'-UMP <=> Uridine. 3'-UMP + H2O <=> Uridine + Orthophosphate (R01877, EC 3.1.3.6). Catalysed by 2',3'-cyclic-nucleotide 2'-phosphodiesterase / 3'-nucleotidase: cpdB_1, cpdB_2, yfkN_2; 5'/3'-nucleotidase: surE.
* Cyanate <=> Carbamate. Cyanate + H+ + HCO3- <=> CO2 + Carbamate (R03546, EC 4.2.1.104). Catalysed by cyanate lyase: cynS (SGBXF1_01504).
* Carbamate <=> Carbamoyl phosphate. ATP + Carbamate <=> ADP + Carbamoyl phosphate (R01395, EC 2.7.2.2, 6.3.5.5). Catalysed by carbamate kinase: arcC1; carbamoyl-phosphate synthase large subunit: carB; carbamoyl-phosphate synthase small subunit: carA.
* L-Selenocysteine <=> L-Alanine + Hydrogen selenide. L-Selenocysteine + Reduced acceptor <=> Hydrogen selenide + L-Alanine + Acceptor (R03599, EC 4.4.1.16). Catalysed by cysteine desulfurase / selenocysteine lyase: sufS (SGBXF1_02205).
* Hydrogen selenide <=> Selenophosphoric acid. ATP + Hydrogen selenide + H2O <=> AMP + Selenophosphoric acid + Orthophosphate (R03595, EC 2.7.9.3). Catalysed by selenide, water dikinase: selD (SGBXF1_02765).
* Selenophosphoric acid <=> L-Selenocysteinyl-tRNA(Sec). L-Seryl-tRNA(Sec) + Selenophosphoric acid <=> L-Selenocysteinyl-tRNA(Sec) + Orthophosphate (R08219, EC 2.9.1.1). Catalysed by L-seryl-tRNA(Ser) seleniumtransferase: selA_1 (SGBXF1_00093), selA_2 (SGBXF1_04321).
* Linoleate <=> Phosphatidylcholine. Phosphatidylcholine + H2O <=> 1-Acyl-sn-glycero-3-phosphocholine + Linoleate (R07064, EC 3.1.1.4). Catalysed by phospholipase A1/A2: pldA.
* Glutaminyl-tRNA <=> L-Glutamine. ATP + L-Glutamine + tRNA(Gln) <=> AMP + Diphosphate + Glutaminyl-tRNA (R03652, EC 6.1.1.18). Catalysed by glutaminyl-tRNA synthetase: glnS (SGBXF1_01163).
* Phylloquinone <=> Phylloquinol. Phylloquinone + NADH + H+ <=> Phylloquinol + NAD+ (R03816, EC 1.6.5.2). Catalysed by NAD(P)H dehydrogenase (quinone): kefF_2; NAD(P)H dehydrogenase (quinone): pnpB, wrbA.
* 2',3'-Cyclic CMP <=> 3'-CMP. 2',3'-Cyclic CMP + H2O <=> 3'-CMP (R03929, EC 3.1.4.16). Catalysed by 2',3'-cyclic-nucleotide 2'-phosphodiesterase / 3'-nucleotidase: cpdB_1, cpdB_2, yfkN_2.
* 3'-CMP <=> Cytidine. 3'-CMP + H2O <=> Cytidine + Orthophosphate (R02370, EC 3.1.3.6). Catalysed by 2',3'-cyclic-nucleotide 2'-phosphodiesterase / 3'-nucleotidase: cpdB_1, cpdB_2, yfkN_2; 5'/3'-nucleotidase: surE.
* 3-Hydroxyisovaleryl-CoA <=> 3-Methylcrotonyl-CoA. 3-Hydroxyisovaleryl-CoA <=> 3-Methylcrotonyl-CoA + H2O (R04137, EC 4.2.1.17). Catalysed by enoyl-CoA hydratase: paaF_1; 3-hydroxyacyl-CoA dehydrogenase / enoyl-CoA hydratase / 3-hydroxybutyryl-CoA epimerase: fadJ; 3-hydroxyacyl-CoA dehydrogenase / enoyl-CoA hydratase / 3-hydroxybutyryl-CoA epimerase / enoyl-CoA isomerase: fadB.
* 2-Aminoethylphosphonate <=> Phosphonoacetaldehyde. 2-Aminoethylphosphonate + Pyruvate <=> Phosphonoacetaldehyde + L-Alanine (R04152, EC 2.6.1.37). Catalysed by 2-aminoethylphosphonate-pyruvate transaminase: phnW (SGBXF1_02140).
* Globoside <=> alpha-D-Galactosyl-(1->4)-beta-D-galactosyl-(1->4)-beta-D-glucosyl-(1<->1)-ceramide. alpha-D-Galactosyl-(1->4)-beta-D-galactosyl-(1->4)-beta-D-glucosyl-(1<->1)-ceramide + N-Acetyl-D-galactosamine <=> Globoside + H2O (R04184, EC 3.2.1.52). Catalysed by hexosaminidase: exo_I, chb.
* alpha-D-Galactosyl-(1->4)-beta-D-galactosyl-(1->4)-beta-D-glucosyl-(1<->1)-ceramide <=> Lactosylceramide. alpha-D-Galactosyl-(1->4)-beta-D-galactosyl-(1->4)-beta-D-glucosyl-(1<->1)-ceramide + H2O <=> D-Galactose + Lactosylceramide (R03618, EC 3.2.1.22). Catalysed by alpha-galactosidase: melA.
* (2S,3S)-3-Hydroxy-2-methylbutanoyl-CoA <=> 2-Methylacetoacetyl-CoA. (2S,3S)-3-Hydroxy-2-methylbutanoyl-CoA + NAD+ <=> 2-Methylacetoacetyl-CoA + NADH + H+ (R04203, EC 1.1.1.35). Catalysed by 3-hydroxyacyl-CoA dehydrogenase / enoyl-CoA hydratase / 3-hydroxybutyryl-CoA epimerase: fadJ; 3-hydroxyacyl-CoA dehydrogenase / enoyl-CoA hydratase / 3-hydroxybutyryl-CoA epimerase / enoyl-CoA isomerase: fadB.
* (2S,3S)-3-Hydroxy-2-methylbutanoyl-CoA <=> 2-Methylbut-2-enoyl-CoA. (2S,3S)-3-Hydroxy-2-methylbutanoyl-CoA <=> 2-Methylbut-2-enoyl-CoA + H2O (R04204, EC 4.2.1.17). Catalysed by enoyl-CoA hydratase: paaF_1; 3-hydroxyacyl-CoA dehydrogenase / enoyl-CoA hydratase / 3-hydroxybutyryl-CoA epimerase: fadJ; 3-hydroxyacyl-CoA dehydrogenase / enoyl-CoA hydratase / 3-hydroxybutyryl-CoA epimerase / enoyl-CoA isomerase: fadB.
* 4-Hydroxyphenylethanol <=> 4-Hydroxyphenylacetaldehyde. 4-Hydroxyphenylethanol + NAD+ <=> 4-Hydroxyphenylacetaldehyde + NADH + H+ (R04304, EC 1.1.1.90). Catalysed by aryl-alcohol dehydrogenase: xylB_2.
* O-1-Alk-1-enyl-2-acyl-sn-glycero-3-phosphoethanolamine <=> 1-Alkenyl-2-acylglycerol. O-1-Alk-1-enyl-2-acyl-sn-glycero-3-phosphoethanolamine + H2O <=> 1-Alkenyl-2-acylglycerol + Ethanolamine phosphate (R07381, EC 3.1.4.3). Catalysed by phospholipase C: plcN_2.
* N-Acetyl-D-galactosaminyl-(N-acetylneuraminyl)-D-galactosyl-D-glucosylceramide <=> GM3. N-Acetyl-D-galactosaminyl-(N-acetylneuraminyl)-D-galactosyl-D-glucosylceramide + H2O <=> GM3 + N-Acetyl-D-galactosamine (R04586, EC 3.2.1.52). Catalysed by hexosaminidase: exo_I, chb.
* Phenylpropanoate <=> cis-3-(Carboxy-ethyl)-3,5-cyclo-hexadiene-1,2-diol. Phenylpropanoate + Oxygen + NADH + H+ <=> cis-3-(Carboxy-ethyl)-3,5-cyclo-hexadiene-1,2-diol + NAD+ (R06782, EC 1.14.12.19). Catalysed by 3-phenylpropionate/trans-cinnamate dioxygenase ferredoxin reductase component: thcD.
* Se-Methyl-L-selenocysteine <=> Methaneselenol. Se-Methyl-L-selenocysteine + H2O <=> Pyruvate + Ammonia + Methaneselenol (R09366, EC 4.4.1.1). Catalysed by cystathionine gamma-lyase: metC_1.
* L-Selenocysteine <=> L-Selenocystathionine. O-Phosphorylhomoserine + L-Selenocysteine <=> L-Selenocystathionine + Orthophosphate (R04944, EC 2.5.1.48). Catalysed by cystathionine gamma-synthase: metB.
* L-Selenocystathionine <=> Selenohomocysteine. L-Selenocystathionine + H2O <=> Selenohomocysteine + Ammonia + Pyruvate (R04941, EC 4.4.1.13). Catalysed by cysteine-S-conjugate beta-lyase: metC_2; cysteine-S-conjugate beta-lyase: patB_1, patB_2, patB_3, patB_4.
* Selenohomocysteine <=> L-Selenomethionine. Selenohomocysteine + 5-Methyltetrahydropteroyltri-L-glutamate <=> L-Selenomethionine + Tetrahydropteroyltri-L-glutamate (R09365, EC 2.1.1.13, 2.1.1.14). Catalysed by 5-methyltetrahydrofolate--homocysteine methyltransferase: metH; 5-methyltetrahydropteroyltriglutamate--homocysteine methyltransferase: metE, xecA1.
* L-Selenomethionine <=> Methaneselenol. L-Selenomethionine + H2O <=> Methaneselenol + Ammonia + 2-Oxobutanoate (R04770, EC 4.4.1.1, 4.4.1.11). Catalysed by cystathionine gamma-lyase: metC_1; methionine-gamma-lyase: mdeA.
* L-Selenomethionine <=> Selenomethionyl-tRNA(Met). ATP + L-Selenomethionine + tRNA(Met) <=> AMP + Diphosphate + Selenomethionyl-tRNA(Met) (R04773, EC 6.1.1.10). Catalysed by methionyl-tRNA synthetase: metG (SGBXF1_01539).
* L-Selenocysteine <=> L-Selenocystathionine. O-Succinyl-L-homoserine + L-Selenocysteine <=> L-Selenocystathionine + Succinate (R04946, EC 2.5.1.48). Catalysed by cystathionine gamma-synthase: metB.
* GA2 <=> Lactosylceramide. GA2 + H2O <=> Lactosylceramide + N-Acetyl-D-galactosamine (R03492, EC 3.2.1.52). Catalysed by hexosaminidase: exo_I, chb.
* 2',3'-Cyclic GMP <=> Guanosine 3'-phosphate. 2',3'-Cyclic GMP + H2O <=> Guanosine 3'-phosphate (R05135, EC 3.1.4.16). Catalysed by 2',3'-cyclic-nucleotide 2'-phosphodiesterase / 3'-nucleotidase: cpdB_1, cpdB_2, yfkN_2.
* Guanosine 3'-phosphate <=> Guanosine. Guanosine 3'-phosphate + H2O <=> Guanosine + Orthophosphate (R02148, EC 3.1.3.6). Catalysed by 2',3'-cyclic-nucleotide 2'-phosphodiesterase / 3'-nucleotidase: cpdB_1, cpdB_2, yfkN_2; 5'/3'-nucleotidase: surE.
* trans-3-Chloroallyl aldehyde <=> trans-3-Chloro-2-propene-1-ol. trans-3-Chloro-2-propene-1-ol + NAD+ <=> trans-3-Chloroallyl aldehyde + NADH + H+ (R05233, EC 1.1.1.1). Catalysed by S-(hydroxymethyl)glutathione dehydrogenase / alcohol dehydrogenase: frmA; acetaldehyde dehydrogenase / alcohol dehydrogenase: adhE; alcohol dehydrogenase, propanol-preferring: adhA.
* cis-3-Chloroallyl aldehyde <=> cis-3-Chloro-2-propene-1-ol. cis-3-Chloro-2-propene-1-ol + NAD+ <=> cis-3-Chloroallyl aldehyde + NADH + H+ (R05234, EC 1.1.1.1). Catalysed by S-(hydroxymethyl)glutathione dehydrogenase / alcohol dehydrogenase: frmA; acetaldehyde dehydrogenase / alcohol dehydrogenase: adhE; alcohol dehydrogenase, propanol-preferring: adhA.
* cis-2-Chloro-4-carboxymethylenebut-2-en-1,4-olide <=> 2-Chloromaleylacetate. cis-2-Chloro-4-carboxymethylenebut-2-en-1,4-olide + H2O <=> 2-Chloromaleylacetate (R05511, EC 3.1.1.45). Catalysed by carboxymethylenebutenolidase: clcD.
* Reduced riboflavin <=> Riboflavin. Reduced riboflavin + NADP+ <=> Riboflavin + NADPH + H+ (R05707, EC 1.5.1.41). Catalysed by NAD(P)H-flavin reductase: fre.
* D-Sorbitol <=> Sorbitol 6-phosphate. Protein N(pi)-phospho-L-histidine + D-Sorbitol <=> Protein histidine + Sorbitol 6-phosphate (R05820, EC 2.7.1.198). Catalysed by glucitol/sorbitol PTS system EIIB component: srlE (SGBXF1_03636); glucitol/sorbitol PTS system EIIC component: srlA (SGBXF1_03635).
* L-Allothreonine <=> Glycine. L-Allothreonine <=> Glycine + Acetaldehyde (R06171, EC 4.1.2.48). Catalysed by threonine aldolase: ltaE.
* 1-(1-Alkenyl)-sn-glycero-3-phosphoethanolamine <=> O-1-Alk-1-enyl-2-acyl-sn-glycero-3-phosphoethanolamine. O-1-Alk-1-enyl-2-acyl-sn-glycero-3-phosphoethanolamine + H2O <=> 1-(1-Alkenyl)-sn-glycero-3-phosphoethanolamine + Carboxylate (R07379, EC 3.1.1.4). Catalysed by phospholipase A1/A2: pldA.
* (R)-Lipoate <=> Lipoyl-AMP. ATP + (R)-Lipoate <=> Diphosphate + Lipoyl-AMP (R07770, EC 6.3.1.20). Catalysed by lipoate---protein ligase: lplA.
* 2-Fluorobenzoate <=> 2-Fluorocyclohexadiene-cis,cis-1,2-diol-1-carboxylate. 2-Fluorobenzoate + NADH + H+ + Oxygen <=> 2-Fluorocyclohexadiene-cis,cis-1,2-diol-1-carboxylate + NAD+ (R08100, EC 1.14.12.10). Catalysed by benzoate/toluate 1,2-dioxygenase subunit alpha: cbdA; benzoate/toluate 1,2-dioxygenase subunit beta: cbdB; benzoate/toluate 1,2-dioxygenase reductase component: benC.
* 3-Fluorobenzoate <=> 5-Fluorocyclohexadiene-cis,cis-1,2-diol-1-carboxylate. 3-Fluorobenzoate + NADH + H+ + Oxygen <=> 5-Fluorocyclohexadiene-cis,cis-1,2-diol-1-carboxylate + NAD+ (R08109, EC 1.14.12.10). Catalysed by benzoate/toluate 1,2-dioxygenase subunit alpha: cbdA; benzoate/toluate 1,2-dioxygenase subunit beta: cbdB; benzoate/toluate 1,2-dioxygenase reductase component: benC.
* 5-Fluorocyclohexadiene-cis,cis-1,2-diol-1-carboxylate <=> 4-Fluorocatechol. 5-Fluorocyclohexadiene-cis,cis-1,2-diol-1-carboxylate + NAD+ <=> 4-Fluorocatechol + NADH + CO2 + H+ (R08112, EC 1.3.1.25). Catalysed by dihydroxycyclohexadiene carboxylate dehydrogenase: xecD.
* 4-Fluorocatechol <=> 3-Fluoro-cis,cis-muconate. 4-Fluorocatechol + Oxygen <=> 3-Fluoro-cis,cis-muconate (R08115, EC 1.13.11.1). Catalysed by catechol 1,2-dioxygenase: catA.
* 3-Fluoro-cis,cis-muconate <=> 4-Fluoromuconolactone (R08116, EC 5.5.1.1). Catalysed by muconate cycloisomerase: catB.
* 4-Fluoromuconolactone <=> 2-Maleylacetate. 4-Fluoromuconolactone + H2O <=> 2-Maleylacetate + Hydrofluoric acid (R08121, EC 3.1.1.45). Catalysed by carboxymethylenebutenolidase: clcD.
* 4-Fluorobenzoate <=> 4-Fluorocyclohexadiene-cis,cis-1,2-diol-1-carboxylate. 4-Fluorobenzoate + NADH + H+ + Oxygen <=> 4-Fluorocyclohexadiene-cis,cis-1,2-diol-1-carboxylate + NAD+ (R08110, EC 1.14.12.10). Catalysed by benzoate/toluate 1,2-dioxygenase subunit alpha: cbdA; benzoate/toluate 1,2-dioxygenase subunit beta: cbdB; benzoate/toluate 1,2-dioxygenase reductase component: benC.
* 4-Fluorocyclohexadiene-cis,cis-1,2-diol-1-carboxylate <=> 4-Fluorocatechol. 4-Fluorocyclohexadiene-cis,cis-1,2-diol-1-carboxylate + NAD+ <=> 4-Fluorocatechol + NADH + CO2 + H+ (R08113, EC 1.3.1.25). Catalysed by dihydroxycyclohexadiene carboxylate dehydrogenase: xecD.
* N-Acetyl-D-galactosamine <=> N-Acetyl-D-galactosamine 6-phosphate. N-Acetyl-D-galactosamine + Protein N(pi)-phospho-L-histidine <=> N-Acetyl-D-galactosamine 6-phosphate + Protein histidine (R08366, EC 2.7.1.-). Catalysed by N-acetylgalactosamine PTS system EIIA component: manX_2 (SGBXF1_03957); N-acetylgalactosamine PTS system EIIB component: manX_3 (SGBXF1_03960); N-acetylgalactosamine PTS system EIIC component: agaC (SGBXF1_03959); N-acetylgalactosamine PTS system EIID component: manZ_2 (SGBXF1_03958).
* D-Galactosamine <=> D-Galactosamine 6-phosphate. D-Galactosamine + Protein N(pi)-phospho-L-histidine <=> D-Galactosamine 6-phosphate + Protein histidine (R08367, EC 2.7.1.-). Catalysed by N-acetylgalactosamine PTS system EIIA component: manX_2.
* FADH2 <=> FAD. FADH2 + NAD+ <=> FAD + NADH + H+ (R09748, EC 1.5.1.36). Catalysed by flavin reductase (NADH): hpaC.
* Reduced riboflavin <=> Riboflavin. Reduced riboflavin + NAD+ <=> Riboflavin + NADH + H+ (R09750, EC 1.5.1.36, 1.5.1.41). Catalysed by flavin reductase (NADH): hpaC; NAD(P)H-flavin reductase: fre.
* 1D-chiro-Inositol <=> 1-Keto-D-chiro-inositol. 1D-chiro-Inositol + NAD+ <=> 1-Keto-D-chiro-inositol + NADH + H+ (R09951, EC 1.1.1.369). Catalysed by myo-inositol 2-dehydrogenase / D-chiro-inositol 1-dehydrogenase: iolG_1, iolG_2.
* Linamarin <=> Acetone cyanohydrin. Linamarin + H2O <=> Acetone cyanohydrin + beta-D-Glucose (R10040, EC 3.2.1.21). Catalysed by beta-glucosidase: bglX, bglB_2.
* Biotin sulfoxide <=> Biotin. Biotin sulfoxide + NADPH + H+ <=> Biotin + NADP+ + H2O (R10127, EC 1.-.-.-). Catalysed by biotin/methionine sulfoxide reductase: dorA (SGBXF1_03945).
* L-Allothreonine <=> L-2-Amino-3-oxobutanoic acid. L-Allothreonine + NADP+ <=> L-2-Amino-3-oxobutanoic acid + NADPH + H+ (R10851, EC 1.1.1.381). Catalysed by 3-hydroxy acid dehydrogenase / malonic semialdehyde reductase: ydfG.
* (S)-2-Aminobutanoate <=> 2-Oxobutanoate. (S)-2-Aminobutanoate + 2-Oxoglutarate <=> 2-Oxobutanoate + L-Glutamate (R10991, EC 2.6.1.42). Catalysed by branched-chain amino acid aminotransferase: ilvE.
* (S)-2-Aminobutanoate <=> gamma-L-Glutamyl-L-2-aminobutyrate. ATP + L-Glutamate + (S)-2-Aminobutanoate <=> ADP + Orthophosphate + gamma-L-Glutamyl-L-2-aminobutyrate (R10993, EC 6.3.2.2). Catalysed by glutamate---cysteine ligase: gshA.
* gamma-L-Glutamyl-L-2-aminobutyrate <=> Ophthalmate. ATP + gamma-L-Glutamyl-L-2-aminobutyrate + Glycine <=> ADP + Orthophosphate + Ophthalmate (R10994, EC 6.3.2.3). Catalysed by glutathione synthase: gshB.
* (R)-Lipoate <=> Enzyme N6-(lipoyl)lysine. ATP + (R)-Lipoate + [Lipoyl-carrier protein]-L-lysine <=> Protein N6-(lipoyl)lysine + AMP + Diphosphate (R11143, EC 6.3.1.20). Catalysed by lipoate---protein ligase: lplA.
* Oxamate <=> Oxalate. Oxamate + H2O <=> Oxalate + Ammonia (R11617, EC 3.5.1.126). Catalysed by oxamate amidohydrolase: ywrD (SGBXF1_00852).
* H. pylori KDO2-lipid IVA <=> Stearoyl-KDO2-lipid IVA. Octadecanoyl-[acyl-carrier protein] + H. pylori KDO2-lipid IVA <=> Stearoyl-KDO2-lipid IVA + Acyl-carrier protein (R12193, EC 2.3.1.-). Catalysed by Kdo2-lipid IVA lauroyltransferase/acyltransferase: htrB_1.
* Acyl-[acyl-carrier protein] <=> Acyl phosphate. Acyl-[acyl-carrier protein] + Orthophosphate <=> Acyl phosphate + Acyl-carrier protein (R12240, EC 2.3.1.274). Catalysed by phosphate acyltransferase: plsX (SGBXF1_01917).
* (R)-Lipoate <=> Lipoylprotein. ATP + (R)-Lipoate + Glycine cleavage system H <=> Lipoylprotein + AMP + Diphosphate (R12433, EC 6.3.1.20). Catalysed by lipoate---protein ligase: lplA.
* Dihydrolipoate <=> Dihydrolipoyl-AMP. ATP + Dihydrolipoate <=> Dihydrolipoyl-AMP + Diphosphate (R12434). Catalysed by lipoate---protein ligase: lplA.
* Daidzin <=> Daidzein. Daidzin + H2O <=> Daidzein + beta-D-Glucose (R13051, EC 3.2.1.21). Catalysed by beta-glucosidase: bglX, bglB_2.
* Acyl-[acyl-carrier protein] + Malonyl-[acyl-carrier protein] <=> 3-Oxoacyl-[acyl-carrier protein] + CO2 + Acyl-carrier protein (R02768, EC 2.3.1.179, 2.3.1.41). Catalysed by 3-oxoacyl-[acyl-carrier-protein] synthase I: fabF_1, fabB; 3-oxoacyl-[acyl-carrier-protein] synthase II: fabF_2, fabF_3, fabF_4.

Other genes on the map
* cydX (SGBXF1_01206): cytochrome bd-I ubiquinol oxidase subunit X [K00424; EC 7.1.1.7]
* atpB (SGBXF1_00018): F-type H+-transporting ATPase subunit a [K02108]
* atpF (SGBXF1_00020): F-type H+-transporting ATPase subunit b [K02109]
* atpE (SGBXF1_00019): F-type H+-transporting ATPase subunit c [K02110]
* atpA (SGBXF1_00022): F-type H+/Na+-transporting ATPase subunit alpha [K02111; EC 7.1.2.2, 7.2.2.1]
* atpD (SGBXF1_00024): F-type H+/Na+-transporting ATPase subunit beta [K02112; EC 7.1.2.2, 7.2.2.1]
* atpH (SGBXF1_00021): F-type H+-transporting ATPase subunit delta [K02113]
* atpC (SGBXF1_00025): F-type H+-transporting ATPase subunit epsilon [K02114]
* atpG (SGBXF1_00023): F-type H+-transporting ATPase subunit gamma [K02115]
* cyoC (SGBXF1_01007): cytochrome o ubiquinol oxidase subunit III [K02299]
* cyoD (SGBXF1_01006): cytochrome o ubiquinol oxidase subunit IV [K02300]
* nagB (SGBXF1_01161): glucosamine-6-phosphate deaminase [K02564; EC 3.5.99.6]
* rfaC (SGBXF1_04734): lipopolysaccharide heptosyltransferase I [K02841; EC 2.4.99.23]
* rfaF_1 (SGBXF1_04733): lipopolysaccharide heptosyltransferase II [K02843; EC 2.4.99.24]
* rfaG (SGBXF1_04741): UDP-glucose:(heptosyl)LPS alpha-1,3-glucosyltransferase [K02844; EC 2.4.1.-]
* rfaL (SGBXF1_04736): O-antigen ligase [K02847; EC 2.4.99.26]
* rfaQ_2 (SGBXF1_04740): lipopolysaccharide heptosyltransferase III [K02849; EC 2.4.99.25]
* torY (SGBXF1_03273): trimethylamine-N-oxide reductase (cytochrome c), cytochrome c-type subunit TorC [K03532]
* ftsI_1 (SGBXF1_00688): cell division protein FtsI (penicillin-binding protein 3) [K03587; EC 3.4.16.4]
* ftsI_2 (SGBXF1_02390): cell division protein FtsI (penicillin-binding protein 3) [K03587; EC 3.4.16.4]
* pbpG_3 (SGBXF1_04285): peptidoglycan glycosyltransferase [K03814; EC 2.4.99.28]
* mrcB (SGBXF1_04080): penicillin-binding protein 1B [K05365; EC 2.4.99.28, 3.4.16.4]
* mrcA (SGBXF1_04551): penicillin-binding protein 1A [K05366; EC 2.4.99.28, 3.4.16.4]
* pbpF (SGBXF1_03682): penicillin-binding protein 1C [K05367; EC 2.4.99.28]
* spoVD_1 (SGBXF1_01128): penicillin-binding protein 2 [K05515; EC 3.4.16.4]
* spoVD_2 (SGBXF1_02389): penicillin-binding protein 2 [K05515; EC 3.4.16.4]
* dacA (SGBXF1_01125): serine-type D-Ala-D-Ala carboxypeptidase (penicillin-binding protein 5/6) [K07258; EC 3.4.16.4]
* dacC (SGBXF1_01603): serine-type D-Ala-D-Ala carboxypeptidase (penicillin-binding protein 5/6) [K07258; EC 3.4.16.4]
* dacD (SGBXF1_02683): serine-type D-Ala-D-Ala carboxypeptidase (penicillin-binding protein 5/6) [K07258; EC 3.4.16.4]

Modules complete in this genome
* Valine/isoleucine biosynthesis, pyruvate => valine / 2-oxobutanoate => isoleucine (M00019)
* Serine biosynthesis, glycerate-3P => serine (M00020)
* Cysteine biosynthesis, serine => cysteine (M00021)
* Shikimate pathway, phosphoenolpyruvate + erythrose-4P => chorismate (M00022)
* Tryptophan biosynthesis, chorismate => tryptophan (M00023)
* Phenylalanine biosynthesis, chorismate => phenylpyruvate => phenylalanine (M00024)
* Tyrosine biosynthesis, chorismate => HPP => tyrosine (M00025)
* Riboflavin biosynthesis, plants and bacteria, GTP => riboflavin/FMN/FAD (M00125)
* Tetrahydrofolate biosynthesis, GTP => THF (M00126)
* Fumarate reductase, prokaryotes (M00150)
* C10-C20 isoprenoid biosynthesis, bacteria (M00364)
* Histidine biosynthesis, PRPP => histidine (M00026)
* Ornithine biosynthesis, glutamate => ornithine (M00028)
* Thiamine biosynthesis, prokaryotes, AIR (+ DXP/tyrosine) => TMP/TPP (M00127)
* De novo purine biosynthesis, PRPP + glutamine => IMP (M00048)
* Adenine ribonucleotide biosynthesis, IMP => ADP,ATP (M00049)
* Guanine ribonucleotide biosynthesis, IMP => GDP,GTP (M00050)
* De novo pyrimidine biosynthesis, glutamine (+ PRPP) => UMP (M00051)
* Pyrimidine ribonucleotide biosynthesis, UMP => UDP/UTP,CDP/CTP (M00052)
* Deoxyribonucleotide biosynthesis, ADP/GDP/CDP/UDP => dATP/dGTP/dCTP/dUTP (M00053)
* Methionine salvage pathway (M00034)
* Polyamine biosynthesis, arginine => agmatine => putrescine => spermidine (M00133)
* GABA biosynthesis, prokaryotes, putrescine => GABA (M00136)
* KDO2-lipid A biosynthesis, Raetz pathway, LpxL-LpxM type (M00060)
* Glucuronate degradation, glucuronate => pyruvate + glyceraldehyde-3P (M00061)
* CMP-KDO biosynthesis, ribulose-5P => CMP-KDO (M00063)
* ADP-LDmanHep biosynthesis, sedoheptulose-7P => ADP-LDmanHep (M00064)
* Cytochrome bd ubiquinol oxidase (M00153)
* Cysteine biosynthesis, homocysteine + serine => cysteine (M00338)
* Histidine degradation, histidine => N-formiminoglutamate => glutamate (M00045)
* NADH:quinone oxidoreductase, prokaryotes (M00144)
* Succinate dehydrogenase, prokaryotes (M00149)
* Citrate cycle, first carbon oxidation, oxaloacetate => 2-oxoglutarate (M00010)
* Citrate cycle, second carbon oxidation, 2-oxoglutarate => oxaloacetate (M00011)
* Glyoxylate cycle (M00012)
* Glycolysis, core module involving three-carbon compounds (M00002)
* Gluconeogenesis, oxaloacetate => fructose-6P (M00003)
* Pentose phosphate pathway (Pentose phosphate cycle) (M00004)
* PRPP biosynthesis, ribose-5P => PRPP (M00005)
* Pentose phosphate pathway, oxidative phase, glucose-6P => ribulose-5P (M00006)
* Glycolysis (Embden-Meyerhof pathway), glucose => pyruvate (M00001)
* NAD biosynthesis, aspartate => quinolinate => NAD (M00115)
* Menaquinone biosynthesis, chorismate (+ polyprenyl-PP) => menaquinol (M00116)
* Ubiquinone biosynthesis, prokaryotes, chorismate (+ polyprenyl-PP) => ubiquinol (M00117)
* Glutathione biosynthesis, glutamate => glutathione (M00118)
* Pantothenate biosynthesis, valine/L-aspartate => pantothenate (M00119)
* Pentose phosphate pathway, non-oxidative phase, fructose-6P => ribose-5P (M00007)
* Entner-Doudoroff pathway, glucose-6P => glyceraldehyde-3P + pyruvate (M00008)
* Citrate cycle (TCA cycle, Krebs cycle) (M00009)
* Proline biosynthesis, glutamate => proline (M00015)
* Lysine biosynthesis, succinyl-DAP pathway, aspartate => lysine (M00016)
* Methionine biosynthesis, aspartate => homoserine => methionine (M00017)
* Threonine biosynthesis, aspartate => homoserine => threonine (M00018)
* Coenzyme A biosynthesis, pantothenate => CoA (M00120)
* Heme biosynthesis, plants and bacteria, glutamate => heme (M00121)
* Biotin biosynthesis, pimeloyl-ACP/CoA => biotin (M00123)
* Pyridoxal phosphate biosynthesis, erythrose-4P => pyridoxal-P (M00124)
* C5 isoprenoid biosynthesis, non-mevalonate pathway (M00096)
* Assimilatory sulfate reduction, sulfate => H2S (M00176)
* Homoprotocatechuate degradation, homoprotocatechuate => 2-oxohept-3-enedioate (M00533)
* UDP-Glc biosynthesis, Glc => UDP-Glc (M00549)
* Betaine biosynthesis, choline => betaine (M00555)
* Glycine cleavage system (M00621)
* Galactose degradation, Leloir pathway, galactose => alpha-D-glucose-1P (M00632)
* Und-P-alpha-L-Ara4N biosynthesis, UDP-Glc => UDP-L-Ara4FN => Und-P-alpha-L-Ara4N (M00761)
* Cytochrome o ubiquinol oxidase (M00417)
* UDP-Gal biosynthesis, Gal => UDP-Gal (M00554)
* Dissimilatory nitrate reduction, nitrate => ammonia (M00530)
* Benzoate degradation, benzoate => catechol / methylbenzoate => methylcatechol (M00551)
* Nicotinate degradation, nicotinate => fumarate (M00622)
* Catechol ortho-cleavage, catechol => 3-oxoadipate (M00568)
* Isoleucine biosynthesis, threonine => 2-oxobutanoate => isoleucine (M00570)
* F-type ATPase, prokaryotes and chloroplasts (M00157)
* Phosphate acetyltransferase-acetate kinase pathway, acetyl-CoA => acetate (M00579)
* Leucine biosynthesis, 2-oxoisovalerate => 2-oxoisocaproate (M00432)
* Fatty acid biosynthesis, elongation (M00083)
* CAM (Crassulacean acid metabolism), dark (M00168)
* Pyruvate oxidation, pyruvate => acetyl-CoA (M00307)
* beta-Oxidation (M00087)
* Phosphatidylethanolamine (PE) biosynthesis, PA => PS => PE (M00093)
* Arginine biosynthesis, ornithine => arginine (M00844)
* Siroheme biosynthesis, glutamyl-tRNA => siroheme (M00846)
* Glycogen degradation, glycogen => glucose-6P (M00855)
* Pyrrolnitrin biosynthesis, tryptophan => pyrrolnitrin (M00790)
* dTDP-L-Rha biosynthesis, Glc-1P => dTDP-L-Rha (M00793)
* Glycogen biosynthesis, glucose-1P => glycogen/starch (M00854)
* Arginine succinyltransferase pathway, arginine => glutamate (M00879)
* Lipoic acid biosynthesis, plants and bacteria, octanoyl-ACP => dihydrolipoyl-E2/H (M00881)
* Molybdenum cofactor biosynthesis, GTP => molybdenum cofactor (M00880)
* Phenylacetate degradation, phenylaxetate => acetyl-CoA/succinyl-CoA (M00878)
* Pyrimidine deoxyribonucleotide biosynthesis, UDP => dTTP (M00938)
* Pyrimidine degradation, uracil => 3-hydroxypropanoate (M00939)
* Proline degradation, proline => glutamate (M00970)
* UDP-GlcNAc biosynthesis, prokaryotes, Fru-6P => UDP-GlcNAc (M00909)
* Thiamine salvage pathway, HMP/HET => TMP (M00899)
* UDP-MurNAc biosynthesis, Fru-6P => UDP-MurNAc (M00995)
* PreQ1 biosynthesis, GTP => 7-Aminomethyl-7-deazaguanine (M00988)
* UDP-GlcA/GalA biosynthesis, UDP-Glc => UDP-GlcA => UDP-GalA (M00999)
* UDP-ManNAcA biosynthesis, UDP-GlcNAc => UDP-ManNAcA (M01014)
* UDP-Galf biosynthesis, UDP-Glc => UDP-Galf (M01004)
* dTDP-D-Fuc4NAc biosynthesis, Glc-1P => dTDP-D-Fuc4NAc (M01025)
* GDP-Man biosynthesis, Fru-6P => GDP-Man (M01000)
